Excretion in an organism or community that the file does not name
Subsystem of Pflur (auz107/DS_Lab), a genome-scale metabolic model of an organism or community that the file does not name. It holds 74 reactions.

1. H+ excretion
   ->

2. H2O excretion
   ->

3. K+ excretion
   ->

4. Na+ excretion
   ->

Boundary reactions, cytoplasm, leaves the system: 2-dehydro-D-gluconate; 3-phenylpropionate; 4-aminobutyrate; acetate; allantoin; alpha-ketoglutarate; ammonia; ATP; BIOMASS; choline; choline sulfate; citrate; CO2; cytosine; D-alanine; Decanoate (n-C10:0); D-cysteine; Dodecanoate (n-C12:0); D-galactonate; D-glucarate; D-lactate; D-malate; D-methionine; D-serine; fumarate; gluconate; glyceraldehyde; glycerol; glycine; glycolate; H2; HCO3-; Hexadecanoate (n-C16:0); heme; Hg0; homoserine; Hexanoate (n-C6:0); isocitrate; L-alanine; L-arginine; L-aspartate; L-carnitine; L-cysteine; L-glutamate; L-glutamine; L-histidine; L-isoleucine; L-lactate; L-leucine; L-lysine; L-methionine; L-ornithine; L-phenylalanine; L-proline; L-serine; L-threonine; L-tryptophan; L-tyrosine; L-valine; malate; malonate; mannitol; nicotinamide mononucleotide; p-hydroxybenzoate; protoheme IX; sn-glycerol-3-phosphate; succinate; taurine; tetradecanoate (n-C14:0); xanthine.